One subsystem of Path2Models BMID000000140429, a genome-scale metabolic model of Streptococcus pneumoniae (strain Hungary19A-6): 3 reactions and 3 genes.
The model assigns no subsystems; reactions are grouped by the KEGG pathway of their KEGG reaction, so a group may be only a fragment of its pathway. Arrows are two-way because the pipeline did not curate directions.

1. N6-(L-1,3-Dicarboxypropyl)-L-lysine:NAD+ oxidoreductase (L-lysine-forming), EC 1.5.1.7
   H2O + L-saccharopine + NAD(+) ⇌ H(+) + NADH(2-) + 2-oxoglutarate + L-lysinium(1+)  (intracellular)
   Genes: SPH_1028 or MetaCyc_GHY0_1009_MONOMER

2. N6-(L-1,3-Dicarboxypropyl)-L-lysine:NADP+ oxidoreductase (L-lysine-forming), EC 1.5.1.7, 1.5.1.8
   H2O + L-saccharopine + NADP(+) ⇌ H(+) + 2-oxoglutarate + NADPH + L-lysinium(1+)  (intracellular)
   Genes: SPH_1028

3. (S)-3-Hydroxybutanoyl-CoA hydro-lyase, EC 4.2.1.-, 4.2.1.116, 4.2.1.17, 4.2.1.55
   H2O + crotonoyl-CoA(4-) ⇌ (S)-3-hydroxybutanoyl-CoA(4-)  (intracellular)
   Genes: MetaCyc_GHY0_514_MONOMER

Subsystem: Lysine degradation